One subsystem of AGORA2 Salmonella enterica subsp enterica serovar Enteritidis str SARB17, a genome-scale metabolic model of Salmonella enterica subsp enterica serovar Enteritidis str SARB17, version 2.01: 8 reactions and 20 genes.

1. N-acetylglutamate synthase, EC 2.3.1.1
   Acetyl-CoA + L-glutamate → N-acetyl-L-glutamate(2-) + CoA + H+  (cytosol)
   Genes: 1029984.3.155_1.peg
   MetaNetX MNXR30582

2. Acetylornithine deacetylase, reversible, EC 3.5.1.14, 3.5.1.16
   N(2)-acetyl-L-ornithine + H2O ⇌ Acetate + Ornithine  (cytosol)
   Genes: 1029984.3.1126_8.peg or 1029984.3.3549_14.peg or 1029984.3.533_10.peg
   MetaNetX MNXR30607

3. Glycine Amidinotransferase, Cytosolic, EC 2.1.4.1
   L-arginine + Glycine ⇌ guanidinoacetic acid + Ornithine  (cytosol)
   Genes: SEEERB17_RS41690 or SEEERB17_RS35090 or WP_000130175.1
   MetaNetX MNXR100312

4. ornithine carbamoyltransferase, EC 2.1.3.3
   Carbamoyl phosphate + Ornithine ⇌ L-citrulline + H+ + phosphate  (cytosol)
   Genes: 1029984.3.1681_21.peg or 1029984.3.1693_21.peg
   MetaNetX MNXR51003

5. Ornithine Decarboxylase, EC 4.1.1.17
   H+ + Ornithine → CO2 + Putrescine  (cytosol)
   Genes: (WP_001292402.1 or WP_001727291.1 or SEEERB17_RS30255 or SEEERB17_RS33755) or (SEEERB17_RS26390 or WP_000132306.1 or WP_000056587.1 or SEEERB17_RS27985)
   Rhea 22967; KEGG R00670; MetaNetX MNXR102209

6. Spermidine Synthase, EC 2.5.1.16
   S-Adenosylmethioninamine + Putrescine → 5-Methylthioadenosine + H+ + Spermidine  (cytosol)
   Genes: WP_000829976.1 or SEEERB17_RS26750
   KEGG R01920; MetaNetX MNXR95860

7. N-acetyl-g-glutamyl-phosphate reductase, EC 1.2.1.38
   2-acetamido-5-oxopentanoate + NADP+ + phosphate ⇌ N-acetyl-L-gamma-glutamyl phosphate(3-) + H+ + NADPH  (cytosol)
   Genes: 1029984.3.3520.peg
   MetaNetX MNXR571

8. L-Glutamate 5-Semialdehyde Dehydratase (Spontaneous)
   L-Glutamate 5-semialdehyde → 1-Pyrroline-5-carboxylate + H2O + H+  (cytosol)
   Rhea 28237; KEGG R03314; MetaNetX MNXR99897

Subsystem: Urea cycle